Phosphatidylethanolamine Biosynthesis PE(22:0/22:0) (SMP0015655, PW016527)

Organism: Homo sapiens
Category: Metabolite Pathway / Metabolic

Description:
Phosphatidylethanolamines (PE) are a class of phospholipids that incorporate a phosphoric acid headgroup into a diacylglycerol backbone. They are the second most abundant phospholipid in eukaryotic cell membranes, and contrary to phosphatidylcholine, it is concentrated with phosphatidylserine in the cell membrane's inner leaflet. In Homo sapiens, there exist two phosphatidylethanolamine biosynthesis pathways. In the visualization, all enzymes that are dark green in colour are membrane-localized. The first pathway synthesizes phosphatidylethanolamine from ethanolamine via the Kennedy pathway. First, the cytosol-localized enzyme choline/ethanolamine kinase catalyzes the conversion of choline into phosphocholine. Second, choline-phosphate cytidylyltransferase, localized to the endoplasmic reticulum membrane, catalyzes the conversion of phosphocholine to CDP-choline. Last, choline/ethanolaminephosphotransferase catalyzes phosphatidylcholine biosynthesis from CDP-choline. It requires either magnesium or manganese ions as cofactors. Phosphatidylethanolamine is also synthesized from phosphatidylserine at the mitochondrial inner membrane by phosphatidylserine decarboxylase. Phosphatidylserine, itself, is synthesized using a base-exchange reaction with phosphatidylcholine. This reaction is catalyzed by phosphatidylserine synthase which is located in the endoplasmic reticulum membrane.

Proteins:
Phosphatidylserine synthase 1 (PTDSS1, P48651); Phosphatidylserine decarboxylase proenzyme (PISD, Q9UG56); Ethanolamine-phosphate cytidylyltransferase (PCYT2, Q99447); Choline/ethanolaminephosphotransferase 1 (CEPT1, Q9Y6K0); Choline kinase alpha (CHKA, P35790)

Metabolites:
Adenosine diphosphate; Adenosine triphosphate; CDP-Ethanolamine; Carbon dioxide; Choline; Cytidine monophosphate; Cytidine triphosphate; DG(22:0/22:0/0:0); Ethanolamine; Hydrogen Ion; L-Serine; O-Phosphoethanolamine; PC(22:0/22:0); PE(22:0/22:0); PS(22:0/22:0); Pyrophosphate

Reactions and transport:
1. PC(22:0/22:0) + L-Serine => Choline + PS(22:0/22:0); catalyst: Phosphatidylserine synthase 1 (PTDSS1); EC 2.7.8.-
2. PS(22:0/22:0) => Carbon dioxide + PE(22:0/22:0); catalyst: Phosphatidylserine decarboxylase proenzyme (PISD)
3. Ethanolamine + Adenosine triphosphate => Adenosine diphosphate + Hydrogen Ion + O-Phosphoethanolamine; catalyst: Choline kinase alpha (CHKA); EC 2.7.1.82
4. Cytidine triphosphate + O-Phosphoethanolamine => CDP-Ethanolamine + Pyrophosphate; catalyst: Ethanolamine-phosphate cytidylyltransferase (PCYT2); EC 2.7.7.14
5. CDP-Ethanolamine + DG(22:0/22:0/0:0) => Cytidine monophosphate + PE(22:0/22:0); catalyst: Choline/ethanolaminephosphotransferase 1 (CEPT1)

Linked pathways:
Phosphatidylcholine Biosynthesis via PC(22:0/22:0)

References:
PMID 22791820, PMID 10893425, PMID 19915674, PMID 1618328, PMID 16554811, PMID 15489334, PMID 9083101, PMID 14702039